One subsystem of AGORA2 Bifidobacterium coryneforme DSM 20216, a genome-scale metabolic model of Bifidobacterium coryneforme DSM 20216, version 2.01: 37 reactions and 19 genes.

reaction | equation | compartment | EC | gene rule | PMID
R07384 | CMP + 2 proton + Plasmenylethanolamine <-> 1-Alkenyl-2-acylglycerol + CDP-ethanolamine(1-) | cytosol | - | g.244860.CDS.497 | -
CDP-glycerol polyglycerophosphate glycerophosphotransferase | N-Acetyl-beta-D-mannosaminyl-1,4-N-acetyl-D- glucosaminyldiphosphoundecaprenol + 45 CDPglycerol <-> 45 CMP + 45 proton + Prenol-45n teichoic acid | cytosol | - | - | -
D-alanine-polyphosphoribitol ligase | 45 D-alanine + 45 ATP + Prenol-45n teichoic acid -> 45 AMP + 45 Water + 45 Diphosphate + Prenol-45n teichoic acid-alanine substituted | cytosol | - | - | -
Teichoic acid D-alanine substituted export | Peptidoglycan polymer (n-1 subunits) + Prenol-45n teichoic acid-alanine substituted <-> glycerol teichoic acid (n=45), linked, D-ala substituted + Undecaprenyl phosphate | cytosol | - | unknown gene and g.244860.CDS.643 | -
UDP-N-acetylglucosamine:undecaprenylphosphate N-acetylglucosamine -1-phosphate transferase | UDP-N-acetyl-alpha-D-glucosamine(2-) + Undecaprenyl phosphate -> UMP + Undecaprenyl diphospho N-acetyl-glucosamine | cytosol | 2.7.8.33 | g.244860.CDS.1065 | -
Minor teichoic acid synthesis (n=30) | Water + 30 UDP-N-acetyl-D-galactosamine(2-) + 30 UDPglucose <-> minor teichoic acid (acetylgalactosamine glucose phosphate, n=30) + 30 UDP + 30 UMP | cytosol | - | - | -
phospho-N-acetylmuramoyl-pentapeptide-transferase (gamma-glutamate) | UDP-N-acetylmuramoyl-L-alanyl-gamma-D-glutamyl-L-lysyl-D-alanyl-D-alanine + Undecaprenyl phosphate -> Undecaprenyl-diphospho-N-acetylmuramoyl-L-alanyl-gamma-D-glutamyl-L-lysyl-D-alanyl-D-alanine + UMP | cytosol | 2.7.8.13 | g.244860.CDS.497 | -
UDP-N-acetylglucosamine-N-acetylmuramyl-(pentapeptide)pyrophosphoryl-undecaprenol N-acetylglucosamine transferase | Undecaprenyl-diphospho-N-acetylmuramoyl-L-alanyl-gamma-D-glutamyl-L-lysyl-D-alanyl-D-alanine + UDP-N-acetyl-alpha-D-glucosamine(2-) -> proton + Undecaprenyl-diphospho-N-acetylmuramoyl-(N-acetylglucosamine)-L-alanyl-gamma-D-glutamyl-L-lysyl-D-alanyl-D-alanine + UDP | cytosol | 2.4.1.227 | g.244860.CDS.233 | -
glutamine synthetase (uaaGgla) | ATP + Ammonium + Undecaprenyl-diphospho-N-acetylmuramoyl-(N-acetylglucosamine)-L-alanyl-gamma-D-glutamyl-L-lysyl-D-alanyl-D-alanine -> ADP + proton + hydrogenphosphate + Undecaprenyl-diphospho-N-acetylmuramoyl-(N-acetylglucosamine)-L-alanyl-D-isoglutaminyl-L-lysyl-D-alanyl-D-alanine | cytosol | 6.3.1.2 | g.244860.CDS.902 or g.244860.CDS.660 | -
phospho-N-acetylmuramoyl-pentapeptide-transferase (meso-2,6-diaminopimelate) | Undecaprenyl phosphate + UDP-N-acetylmuramoyl-L-alanyl-D-glutamyl-meso-2,6-diaminopimeloyl-D-alanyl-D-alanine -> Undecaprenyl-diphospho-N-acetylmuramoyl-L-alanyl-D-glutamyl-meso-2,6-diaminopimeloyl-D-alanyl-D-alanine + UMP | cytosol | 2.7.8.13 | g.244860.CDS.497 | -
UDP-N-acetylglucosamine-N-acetylmuramyl-(pentapeptide)pyrophosphoryl-undecaprenol N-acetylglucosamine transferase | UDP-N-acetyl-alpha-D-glucosamine(2-) + Undecaprenyl-diphospho-N-acetylmuramoyl-L-alanyl-D-glutamyl-meso-2,6-diaminopimeloyl-D-alanyl-D-alanine -> proton + Undecaprenyl-diphospho-N-acetylmuramoyl-(N-acetylglucosamine)-L-ala-D-glu-meso-2,6-diaminopimeloyl-D-ala-D-ala + UDP | cytosol | 2.4.1.227 | g.244860.CDS.233 | -
glutamine synthetase (uaagmda) | ATP + Ammonium + Undecaprenyl-diphospho-N-acetylmuramoyl-(N-acetylglucosamine)-L-ala-D-glu-meso-2,6-diaminopimeloyl-D-ala-D-ala -> ADP + proton + hydrogenphosphate + Undecaprenyl-diphospho-N-acetylmuramoyl-(N-acetylglucosamine)-L-alanyl-D-glutaminyl-meso-2,6-diaminopimeloyl-D-alanyl-D-alanine | cytosol | 6.3.1.2 | g.244860.CDS.902 or g.244860.CDS.660 | -
Peptidoglycan subunit synthesis | Peptidoglycan polymer (n-1 subunits) + proton + Undecaprenyl-diphospho-N-acetylmuramoyl-(N-acetylglucosamine)-L-ala-D-glu-meso-2,6-diaminopimeloyl-D-ala-D-ala -> Peptidoglycan polymer (n subunits) + Carbon dioxide + Undecaprenyl diphosphate | cytosol | - | g.244860.CDS.1173 or g.244860.CDS.250 | -
undecaprenyl-diphosphatase | Water + Undecaprenyl diphosphate -> proton + hydrogenphosphate + Undecaprenyl phosphate | cytosol | 3.6.1.27 | g.244860.CDS.772 | -
Teichoic acid glucose substituted export | Peptidoglycan polymer (n-1 subunits) + Prenol-45n teichoic acid-glucose substituted <-> glycerol teichoic acid (n=45), linked, glucose substituted + Undecaprenyl phosphate | cytosol | - | unknown gene and g.244860.CDS.643 | -
Teichoic acid unsubstituted export | Peptidoglycan polymer (n-1 subunits) + Prenol-45n teichoic acid <-> glycerol teichoic acid (n=45), linked, unsubstituted + Undecaprenyl phosphate | cytosol | - | unknown gene and g.244860.CDS.643 | -
Polyglycerol-phosphate alpha-glucosyltransferase | Prenol-45n teichoic acid + 45 UDPglucose <-> 45 proton + Prenol-45n teichoic acid-glucose substituted + 45 UDP | cytosol | - | - | -
Ethanolamine ammonia-lyase | Ethanolamine -> Acetaldehyde + Ammonium | cytosol | 4.3.1.7 | g.244860.CDS.327 | -
glucosamine-1-phosphate N-acetyltransferase | Acetyl-CoA + D-Glucosamine 1-phosphate -> N-Acetyl-D-glucosamine 1-phosphate + Coenzyme A + proton | cytosol | 2.3.1.157 | g.244860.CDS.235 and g.244860.CDS.235 | -
glutamine synthetase (uaaAgld) | ATP + Ammonium + Undecaprenyl-diphospho-N-acetylmuramoyl-(N-acetylglucosamine)-L-alanyl-D-glutamyl-L-lysyl-D-alanyl-D-alanine -> ADP + proton + hydrogenphosphate + Undecaprenyl-diphospho-N-acetylmuramoyl-(N-acetylglucosamine)-L-alanyl-D-glutaminyl-L-lysyl-D-alanyl-D-alanine | cytosol | 6.3.1.2 | g.244860.CDS.660 or g.244860.CDS.902 | -
phosphoglucosamine mutase | D-Glucosamine 1-phosphate <-> D-Glucosamine 6-phosphate | cytosol | 5.4.2.10 | g.244860.CDS.993 | -
DTDP-4-Dehydrorhamnose 3, 5-Epimerase | dTDP-4-dehydro-6-deoxy-alpha-D-glucose(2-) -> dTDP-4-dehydro-6-deoxy-L-mannose(2-) | cytosol | 5.1.3.13 | g.244860.CDS.633 | -
myristoyl-lipoteichoic acid synthesis (n=24), linked, N-acetylglucosamine substituted | Myristoyllipoteichoic acid (n=24), linked, unsubstituted + 24 UDP-N-acetyl-alpha-D-glucosamine(2-) <-> 24 proton + Myristoyllipoteichoic acid (n=24), linked, N-acetyl-D-glucosamine + 24 UDP | cytosol | 2.7.8.- | g.244860.CDS.1065 | -
palmitoyl-lipoteichoic acid synthesis (n=24), linked, N-acetylglucosamine substituted | Palmitoyllipoteichoic acid (n=24), linked, unsubstituted + 24 UDP-N-acetyl-alpha-D-glucosamine(2-) <-> 24 proton + Palmitoyllipoteichoic acid (n=24), linked, N-acetyl-D-glucosamine + 24 UDP | cytosol | 2.7.8.- | g.244860.CDS.1065 | -
stearoyl-lipoteichoic acid synthesis (n=24), linked, N-acetylglucosamine substituted | Stearoyllipoteichoic acid (n=24), linked, unsubstituted + 24 UDP-N-acetyl-alpha-D-glucosamine(2-) <-> 24 proton + Stearoyllipoteichoic acid (n=24), linked, N-acetyl-D-glucosamine + 24 UDP | cytosol | 2.7.8.- | g.244860.CDS.1065 | -
anteisopentadecanoyl-lipoteichoic acid synthesis (n=24), linked, N-acetylglucosamine substituted | Anteisopentadecanoyllipoteichoic acid (n=24), linked, unsubstituted + 24 UDP-N-acetyl-alpha-D-glucosamine(2-) <-> Anteisopentadecanoyllipoteichoic acid (n=24), linked, N-acetyl-D-glucosamine + 24 proton + 24 UDP | cytosol | 2.7.8.- | g.244860.CDS.1065 | -
anteisoheptadecanoyl-lipoteichoic acid synthesis (n=24), linked, N-acetylglucosamine substituted | Anteisoheptadecanoyllipoteichoic acid (n=24), linked, unsubstituted + 24 UDP-N-acetyl-alpha-D-glucosamine(2-) <-> Anteisoheptadecanoyllipoteichoic acid (n=24), linked, N-acetyl-D-glucosamine + 24 proton + 24 UDP | cytosol | 2.7.8.- | g.244860.CDS.1065 | -
isotetradecanoyl-lipoteichoic acid synthesis (n=24), linked, N-acetylglucosamine substituted | Isotetradecanoyllipoteichoic acid (n=24), linked, unsubstituted + 24 UDP-N-acetyl-alpha-D-glucosamine(2-) <-> 24 proton + Isotetradecanoyllipoteichoic acid (n=24), linked, N-acetyl-D-glucosamine + 24 UDP | cytosol | 2.7.8.- | g.244860.CDS.1065 | -
isopentadecanoyl-lipoteichoic acid synthesis (n=24), linked, N-acetylglucosamine substituted | Isopentadecanoyllipoteichoic acid (n=24), linked, unsubstituted + 24 UDP-N-acetyl-alpha-D-glucosamine(2-) <-> 24 proton + Isopentadecanoyllipoteichoic acid (n=24), linked, N-acetyl-D-glucosamine + 24 UDP | cytosol | 2.7.8.- | g.244860.CDS.1065 | -
isohexadecanoyl-lipoteichoic acid synthesis (n=24), linked, N-acetylglucosamine substituted | Isohexadecanoyllipoteichoic acid (n=24), linked, unsubstituted + 24 UDP-N-acetyl-alpha-D-glucosamine(2-) <-> 24 proton + Isohexadecanoyllipoteichoic acid (n=24), linked, N-acetyl-D-glucosamine + 24 UDP | cytosol | 2.7.8.- | g.244860.CDS.1065 | -
isoheptadecanoyl-lipoteichoic acid synthesis (n=24), linked, N-acetylglucosamine substituted | Isoheptadecanoyllipoteichoic acid (n=24), linked, unsubstituted + 24 UDP-N-acetyl-alpha-D-glucosamine(2-) <-> 24 proton + Isoheptadecanoyllipoteichoic acid (n=24), linked, N-acetyl-D-glucosamine + 24 UDP | cytosol | 2.7.8.- | g.244860.CDS.1065 | -
UDP-N-acetylenolpyruvoylglucosamine reductase | proton + Nicotinamide adenine dinucleotide phosphate - reduced + UDP-N-acetyl-3-O-(1-carboxyvinyl)-D-glucosamine -> Nicotinamide adenine dinucleotide phosphate + UDP-N-acetylmuramate | cytosol | 1.1.1.158 | g.244860.CDS.1247 | -
UDP-N-acetylmuramoyl-L-alanine synthetase | L-alanine + ATP + UDP-N-acetylmuramate -> ADP + proton + hydrogenphosphate + UDP-N-acetylmuramoyl-L-alanine | cytosol | 6.3.2.8 | g.244860.CDS.837 | -
UDP-N-acetylmuramoyl-L-alanyl-D-glutamate synthetase | ATP + D-Glutamate + UDP-N-acetylmuramoyl-L-alanine -> ADP + proton + hydrogenphosphate + UDP-N-acetylmuramoyl-L-alanyl-D-glutamate | cytosol | 6.3.2.9 | g.244860.CDS.604 | -
UDP-N-acetylmuramoyl-L-alanyl-D-glutamyl-meso-2,6-diaminopimelate synthetase | meso-2,6-Diaminoheptanedioate + ATP + UDP-N-acetylmuramoyl-L-alanyl-D-glutamate -> ADP + proton + hydrogenphosphate + UDP-N-acetylmuramoyl-L-alanyl-D-gamma-glutamyl-meso-2,6-diaminopimelate | cytosol | 6.3.2.13 | g.244860.CDS.188 | -
UDP-N-acetylmuramoyl-L-alanyl-D-glutamyl-meso-2,6-diaminopimeloyl-D-alanyl-D-alanine synthetase | D-Alanyl-D-alanine + ATP + UDP-N-acetylmuramoyl-L-alanyl-D-gamma-glutamyl-meso-2,6-diaminopimelate -> ADP + proton + hydrogenphosphate + UDP-N-acetylmuramoyl-L-alanyl-D-glutamyl-meso-2,6-diaminopimeloyl-D-alanyl-D-alanine | cytosol | 6.3.2.15 | g.244860.CDS.35 | -
Undecaprenyl diphosphate synthase | Farnesyl diphosphate + 8 Isopentenyl diphosphate -> 8 Diphosphate + Undecaprenyl diphosphate | cytosol | 2.5.1.31 | g.244860.CDS.159 | -

Genes: g.244860.CDS.1065, g.244860.CDS.497, g.244860.CDS.327, g.244860.CDS.235, g.244860.CDS.660, g.244860.CDS.902, g.244860.CDS.1173, g.244860.CDS.250, g.244860.CDS.993, g.244860.CDS.633, g.244860.CDS.643, g.244860.CDS.188, g.244860.CDS.233, g.244860.CDS.604, g.244860.CDS.837, g.244860.CDS.1247, g.244860.CDS.772, g.244860.CDS.159, g.244860.CDS.35

Subsystem: Cell wall biosynthesis